Methane metabolism in Mageeibacillus indolicus UPII9-5
Subsystem of KBase model GCF_000025225.2, a genome-scale metabolic model of Mageeibacillus indolicus UPII9-5. It holds 3 reactions and 3 genes.
The model file names no subsystems; reactions are grouped by the subsystem or pathway that their identifiers have in BiGG, VMH, KEGG or MetaCyc, so a group may be only a fragment of its pathway.

1. ATP:D-fructose-6-phosphate 1-phosphotransferase, EC 2.7.1.11
   ATP + D-fructose-6-phosphate <=> ADP + H+ + D-fructose-1,6-bisphosphate  (cytosol)
   Genes: HMPREF0868_RS04165 and HMPREF0868_RS02830

2. D-fructose-1,6-bisphosphate D-glyceraldehyde-3-phosphate-lyase (glycerone-phosphate-forming), EC 4.1.2.13
   D-fructose-1,6-bisphosphate <=> Glycerone-phosphate + Glyceraldehyde3-phosphate  (cytosol)
   Genes: HMPREF0868_RS06055

3. D-Xylulose-5-phosphate:formaldehyde glycolaldehydetransferase, EC 2.2.1.3
   Glyceraldehyde3-phosphate + Glycerone => Formaldehyde + D-Xylulose5-phosphate  (cytosol)